Oryza_sativa_SEED_model (dengxiao01/model_contorl): Glutathione metabolism
Organism: Oryza sativa
7 reactions and 6 genes.
The model file names no subsystems; reactions are grouped by the subsystem or pathway that their identifiers have in BiGG, VMH, KEGG or MetaCyc, so a group may be only a fragment of its pathway.

reaction | equation | compartment | EC | gene rule | PMID
rxn00086_c0: glutathione:NADP+ oxidoreductase | NADP + 2 GSH ⇌ NADPH + H+ + Oxidized glutathione | cytosol_0 | 1.6.4.2, 1.8.1.7 | LOC_Os10g28000.1 or LOC_Os03g06740.1 | -
rxn00086_d0: glutathione:NADP+ oxidoreductase | NADP + 2 GSH ⇌ NADPH + H+ + Oxidized glutathione | stroma_0 | 1.6.4.2, 1.8.1.7 | LOC_Os10g28000.1 or LOC_Os03g06740.1 | -
rxn00086_m0: glutathione:NADP+ oxidoreductase | NADP + 2 GSH ⇌ NADPH + H+ + Oxidized glutathione | mitochondria_0 | 1.6.4.2, 1.8.1.7 | LOC_Os10g28000.1 or LOC_Os03g06740.1 | -
rxn15022_c0: Isocitrate NADP plus oxidoreductase decarboxylating | NADP + D-threo-Isocitric acid → NADPH + CO2 + 2-Oxoglutarate | cytosol_0 | 1.1.1.42 | LOC_Os01g14580.1 or LOC_Os04g42920.1 or LOC_Os01g46610.1 or LOC_Os05g49760.1 | -
rxn15022_d0: Isocitrate NADP plus oxidoreductase decarboxylating d0 | NADP + D-threo-Isocitric acid → NADPH + CO2 + 2-Oxoglutarate | stroma_0 | 1.1.1.42 | LOC_Os01g14580.1 or LOC_Os04g42920.1 or LOC_Os01g46610.1 or LOC_Os05g49760.1 | -
rxn15022_m0: Isocitrate NADP plus oxidoreductase decarboxylating m0 | NADP + D-threo-Isocitric acid → NADPH + CO2 + 2-Oxoglutarate | mitochondria_0 | 1.1.1.42 | LOC_Os01g14580.1 or LOC_Os04g42920.1 or LOC_Os01g46610.1 or LOC_Os05g49760.1 | -
rxn15022_x0: Isocitrate NADP plus oxidoreductase decarboxylating x0 | NADP + D-threo-Isocitric acid → NADPH + CO2 + 2-Oxoglutarate | peroxisome_0 | 1.1.1.42 | LOC_Os01g14580.1 or LOC_Os04g42920.1 or LOC_Os01g46610.1 or LOC_Os05g49760.1 | -